One subsystem of AGORA2 Streptococcus pneumoniae SV36, a genome-scale metabolic model of Streptococcus pneumoniae SV36, version 2.01: 7 reactions and 6 genes.

- 5-amino-1-(5-phospho-D-ribosyl)imidazole-4-carboxylate + H+ => 5-amino-1-(5-phospho-D-ribosyl)imidazole + CO2 in the cytosol. 5aizc decarboxylase (EC 4.1.1.21), encoded by (CGSSPSV36_RS13900 and CGSSPSV36_RS13895) or CGSSPSV36_RS13900 or CGSSPSV36_RS13895.
- 2-deoxyadenosine + phosphate <=> 2-Deoxy-D-ribose 1-phosphate + Adenine in the cytosol. Purine-Nucleoside Phosphorylase (Deoxyadenosine) (EC 2.4.2.1), encoded by CGSSPSV36_RS06940 or CGSSPSV36_RS06960.
- Deoxyguanosine + phosphate <=> 2-Deoxy-D-ribose 1-phosphate + Guanine in the cytosol. Purine-Nucleoside Phosphorylase (Deoxyguanosine) (EC 2.4.2.1, 2.4.2.4), encoded by CGSSPSV36_RS06940 or CGSSPSV36_RS06960.
- Deoxyinosine + phosphate <=> 2-Deoxy-D-ribose 1-phosphate + Hypoxanthine in the cytosol. Purine-Nucleoside Phosphorylase (Deoxyinosine) (EC 2.4.2.1, 2.4.2.4), encoded by CGSSPSV36_RS06960 or CGSSPSV36_RS06940.
- Inosine + phosphate <=> Hypoxanthine + alpha-D-Ribose 1-phosphate in the cytosol. Purine-Nucleoside Phosphorylase (Inosine) (EC 2.4.2.1, 2.4.2.15), encoded by CGSSPSV36_RS06940 or CGSSPSV36_RS06960.
- Guanosine + phosphate <=> Guanine + alpha-D-Ribose 1-phosphate in the cytosol. Purine-Nucleoside Phosphorylase (Guanosine) (EC 2.4.2.1, 2.4.2.15), encoded by CGSSPSV36_RS06940 or CGSSPSV36_RS06960.
- 5-Phospho-alpha-D-ribose 1-diphosphate + Xanthine => Diphosphate + Xanthosine 5-phosphate in the cytosol. xanthine phosphoribosyltransferase (EC 2.4.2.22, 2.4.2.8), encoded by CGSSPSV36_RS13645 or CGSSPSV36_RS11760.

Subsystem: Purine catabolism